Transport, Outer Membrane in Escherichia coli (genome 562.50211)
Subsystem of BiGGr 562_50211, a genome-scale metabolic model of Escherichia coli (genome 562.50211). It holds 39 reactions and 21 genes.
The model file names no subsystems; reactions are grouped by the subsystem or pathway that their identifiers have in BiGG, VMH, KEGG or MetaCyc, so a group may be only a fragment of its pathway.

1. Guanine transport via diffusion (extracellular to periplasm) (GUAtex)
   guanine [extracellular space] <-> guanine [periplasm]
   Genes: EGPMNBGA_02285

2. inosine transport via diffusion (extracellular to periplasm) (INStex)
   inosine [extracellular space] <-> inosine [periplasm]
   Genes: EGPMNBGA_02285

3. maltoseMaltotriose transport via diffusion (extracellular to periplasm) irreversible (MALTtexi)
   maltose [extracellular space] -> maltose [periplasm]
   Genes: EGPMNBGA_03129

4. deoxyuridine transport via diffusion (extracellular to periplasm) (DURItex)
   2'-deoxyuridine [extracellular space] <-> 2'-deoxyuridine [periplasm]
   Genes: EGPMNBGA_02285

5. aerobactin secretion (to extracellular) (ARBTNtex)
   aerobactinate(3-) [periplasm] + hydron [periplasm] -> aerobactinate(3-) [extracellular space] + hydron [cytosol]

6. uridine transport via diffusion (extracellular to periplasm) (URItex)
   uridine [extracellular space] <-> uridine [periplasm]
   Genes: EGPMNBGA_02285

7. protoheme transport irreversible out via diffusion (periplasm to extracellular) (PHEMEtiex)
   ferroheme b(2-) [periplasm] -> ferroheme b(2-) [extracellular space]

8. Fatty acid (dodecanoate) transport via facilitated irreversible diffusion (extracellular to periplasm) (DDCAtexi)
   dodecanoate [extracellular space] -> dodecanoate [periplasm]
   Genes: EGPMNBGA_00264

9. Tetradecanoate transport via facilitated irreversible diffusion (extracellular to periplasm) (TTDCAtexi)
   tetradecanoate [extracellular space] -> tetradecanoate [periplasm]
   Genes: EGPMNBGA_00264

10. Hexadecanoate transport via facilitated irreversible diffusion (extracellular to periplasm) (HDCAtexi)
   hexadecanoate [extracellular space] -> hexadecanoate [periplasm]
   Genes: EGPMNBGA_00264

11. Octadecanoate transport via facilitated irreversible diffusion (extracellular to periplasm) (OCDCAtexi)
   octadecanoate [extracellular space] -> octadecanoate [periplasm]
   Genes: EGPMNBGA_00264

12. Octadecenoate (n-C18:1) transport via facilitated irreversible diffusion (extracellular to periplasm) (OCDCEAtexi)
   oleate [extracellular space] -> oleate [periplasm]
   Genes: EGPMNBGA_00264

13. adenosine transport via diffusion (extracellular to periplasm) (ADNtex)
   adenosine [extracellular space] <-> adenosine [periplasm]
   Genes: EGPMNBGA_02285

14. deoxyadenosine transport via diffusion (extracellular to periplasm) (DADNtex)
   2'-deoxyadenosine [extracellular space] <-> 2'-deoxyadenosine [periplasm]
   Genes: EGPMNBGA_02285

15. deoxycytidine transport via diffusion (extracellular to periplasm) (DCYTtex)
   2'-deoxycytidine [extracellular space] <-> 2'-deoxycytidine [periplasm]
   Genes: EGPMNBGA_02285

16. N-acetylneuraminate transport via diffusion (extracellular to periplasm) (ACNAMtex)
   N-acetyl-beta-neuraminate [extracellular space] <-> N-acetyl-beta-neuraminate [periplasm]
   Genes: EGPMNBGA_02891 or EGPMNBGA_01718 or EGPMNBGA_00388

17. copper transport out via proton antiport (CUt3)
   copper(1+) [cytosol] + hydron [extracellular space] -> copper(1+) [extracellular space] + hydron [cytosol]
   Genes: EGPMNBGA_02159 and EGPMNBGA_02157 and EGPMNBGA_02158 and EGPMNBGA_02156

18. Tetradecenoate transport via facilitated irreversible diffusion (extracellular to periplasm) (TTDCEAtexi)
   myristoleate [extracellular space] -> myristoleate [periplasm]
   Genes: EGPMNBGA_00264

19. Hexadecenoate transport via facilitated irreversible diffusion (extracellular to periplasm) (HDCEAtexi)
   palmitoleate [extracellular space] -> palmitoleate [periplasm]
   Genes: EGPMNBGA_00264

20. myo-inositol phosphate transport via diffusion (extracellular to periplasm) (MINOHPtexi)
   myo-inositol hexakisphosphate(12-) [extracellular space] -> myo-inositol hexakisphosphate(12-) [periplasm]

21. Chloramphenicol transport via TolC system (CMtpp)
   chloramphenicol [periplasm] + hydron [periplasm] -> chloramphenicol [extracellular space] + hydron [cytosol]
   Genes: (EGPMNBGA_02234 and EGPMNBGA_04257 and EGPMNBGA_00162) or (EGPMNBGA_02234 and EGPMNBGA_04257 and EGPMNBGA_02235)

22. Minocycline transport via TolC system (MINCYCtpp)
   hydron [periplasm] + minocycline zwitterion [periplasm] -> hydron [cytosol] + minocycline zwitterion [extracellular space]
   Genes: (EGPMNBGA_02234 and EGPMNBGA_04257 and EGPMNBGA_00162) or (EGPMNBGA_02234 and EGPMNBGA_04257 and EGPMNBGA_02235)

23. Doxorubicin transport via TolC system (DOXRBCNtpp)
   doxorubicin [periplasm] + hydron [periplasm] -> doxorubicin [extracellular space] + hydron [cytosol]
   Genes: (EGPMNBGA_02234 and EGPMNBGA_04257 and EGPMNBGA_02235) or (EGPMNBGA_02234 and EGPMNBGA_04257 and EGPMNBGA_00162)

24. Tetracycline transport via TolC system (TTRCYCtpp)
   hydron [periplasm] + tetracycline zwitterion [periplasm] -> hydron [cytosol] + tetracycline zwitterion [extracellular space]
   Genes: (EGPMNBGA_02234 and EGPMNBGA_04257 and EGPMNBGA_00162) or (EGPMNBGA_02234 and EGPMNBGA_04257 and EGPMNBGA_02235)

25. Methane Transport(extracellular via diffusion) (CH4tex)
   methane [extracellular space] <-> methane [periplasm]

26. 2-Deoxy-D-glucose transport via diffusion (extracellular) (2DGLCtex)
   2-deoxy-D-glucopyranose [extracellular space] <-> 2-deoxy-D-glucopyranose [periplasm]
   Genes: EGPMNBGA_01327 or EGPMNBGA_02419 or EGPMNBGA_00388 or EGPMNBGA_01718

27. Cob(1)alamin transport via ton system (extermal) (CBL1tonex)
   cob(I)alamin(1-) [extracellular space] + hydron [periplasm] -> cob(I)alamin(1-) [periplasm] + hydron [cytosol]
   Genes: EGPMNBGA_01430 and EGPMNBGA_04296 and EGPMNBGA_04295 and EGPMNBGA_03203

28. Cobinamide transport via ton system (extermal) (CBItonex)
   cobinamide [extracellular space] + hydron [periplasm] -> cobinamide [periplasm] + hydron [cytosol]
   Genes: EGPMNBGA_01430 and EGPMNBGA_04296 and EGPMNBGA_04295 and EGPMNBGA_03203

29. Ai2 transport, outer membrane (AI2tex)
   (2R,4S)-2-methyltetrahydrofuran-2,3,3,4-tetrol [extracellular space] <-> (2R,4S)-2-methyltetrahydrofuran-2,3,3,4-tetrol [periplasm]
   Genes: EGPMNBGA_00388 or EGPMNBGA_01718 or EGPMNBGA_02419 or EGPMNBGA_01327

30. cesium transport via diffusion (CS1tex)
   caesium(1+) [extracellular space] <-> caesium(1+) [periplasm]
   Genes: EGPMNBGA_01718 or EGPMNBGA_00388 or EGPMNBGA_02419 or EGPMNBGA_01327

31. Adenosylcobalimin transport via ton system (extermal) (ADOCBLtonex)
   cobamamide [extracellular space] + hydron [periplasm] -> cobamamide [periplasm] + hydron [cytosol]
   Genes: EGPMNBGA_01430 and EGPMNBGA_04296 and EGPMNBGA_04295 and EGPMNBGA_03203

32. methylphosphonic acid transport via diffusion (extracellular to periplasm) (MEPNtex)
   methylphosphonate(1-) [extracellular space] <-> methylphosphonate(1-) [periplasm]
   Genes: EGPMNBGA_01718 or EGPMNBGA_02419 or EGPMNBGA_00388 or EGPMNBGA_01327

33. p-aminobenzoyl glutamate transport via diffusion (extracellular to periplasm) (4ABZGLUtex)
   N-(4-aminobenzoyl)-L-glutamate [extracellular space] <-> N-(4-aminobenzoyl)-L-glutamate [periplasm]
   Genes: EGPMNBGA_02419 or EGPMNBGA_01327 or EGPMNBGA_00388 or EGPMNBGA_01718

34. 2,3-dihydroxypropane 1-sulfonate transport via diffusion (DHPStex)
   3-sulfopropanediol(1-) [extracellular space] <-> 3-sulfopropanediol(1-) [periplasm]
   Genes: GAP

35. sulphoquinovose transport via diffusion (SQtex)
   6-sulfo-alpha-D-quinovose(1-) [extracellular space] <-> 6-sulfo-alpha-D-quinovose(1-) [periplasm]
   Genes: GAP

36. Novobiocin transport via TolC system (NOVBCNtpp)
   hydron [periplasm] + novobiocin [periplasm] -> hydron [cytosol] + novobiocin [extracellular space]
   Genes: (EGPMNBGA_02234 and EGPMNBGA_04257 and EGPMNBGA_00162) or (EGPMNBGA_02234 and EGPMNBGA_04257 and EGPMNBGA_02235)

37. Novobiocin transport via diffusion (extracellular to periplasm) (NOVBCNtex)
   novobiocin [extracellular space] <-> novobiocin [periplasm]
   Genes: none (spontaneous)

38. Rifampin transport via TolC system (RFAMPtpp)
   hydron [periplasm] + rifampicin [periplasm] -> hydron [cytosol] + rifampicin [extracellular space]
   Genes: (EGPMNBGA_02234 and EGPMNBGA_04257 and EGPMNBGA_02235) or (EGPMNBGA_02234 and EGPMNBGA_04257 and EGPMNBGA_00162)

39. Rifampin transport via diffusion (extracellular to periplasm) (RFAMPtex)
   rifampicin [extracellular space] <-> rifampicin [periplasm]
   Genes: none (spontaneous)

Genes: EGPMNBGA_02285, EGPMNBGA_03129, EGPMNBGA_00264, EGPMNBGA_02891, EGPMNBGA_01718, EGPMNBGA_00388, EGPMNBGA_02159, EGPMNBGA_02157, EGPMNBGA_02158, EGPMNBGA_02156, EGPMNBGA_02234, EGPMNBGA_04257, EGPMNBGA_00162, EGPMNBGA_02235, EGPMNBGA_01327, EGPMNBGA_02419, EGPMNBGA_01430, EGPMNBGA_04296, EGPMNBGA_04295, EGPMNBGA_03203, GAP